MAPK signaling pathway - yeast in Saccharomyces cerevisiae S288C
Subsystem of The Consensus Genome-Scale Metabolic Model of Yeast (hongzhonglu/Unified_Yeast_GEMs_Database), a genome-scale metabolic model of Saccharomyces cerevisiae S288C. It holds 30 reactions and 10 genes.

- UDP-D-glucose [cytoplasm] → (1->3)-beta-D-glucan [cell envelope] + H+ [cytoplasm] + UDP [cytoplasm]. 1,3-beta-glucan synthase (EC 2.4.1.34), encoded by GSC2 or (GSC2 and ELO2). KEGG R03118; MetaNetX MNXR107959.
- 2 hydrogen peroxide → 2 H2O + oxygen in the cytoplasm. catalase (EC 1.11.1.6), encoded by CTT1. MetaNetX MNXR96455.
- 2 hydrogen peroxide → 2 H2O + oxygen in the peroxisome. catalase (EC 1.11.1.6), encoded by CTA1. MetaNetX MNXR96455.
- dihydroxyacetone phosphate + H+ + NADH → glycerol 3-phosphate + NAD in the cytoplasm. glycerol-3-phosphate dehydrogenase (NAD) (EC 1.1.1.8), encoded by GPD2. KEGG R00842; MetaNetX MNXR99876.
- dihydroxyacetone phosphate + H+ + NADH → glycerol 3-phosphate + NAD in the mitochondrion. glycerol-3-phosphate dehydrogenase (NAD) (EC 1.1.1.8), encoded by GPD2. KEGG R00842; MetaNetX MNXR99876.
- H+ + methylglyoxal + NADPH → (S)-lactaldehyde + NADP(+) in the cytoplasm. L-lactaldehyde:NADP+ 1-oxidoreductase (EC 1.1.1.-, 1.1.1.21, 1.1.1.265, 1.1.1.283), encoded by GRE3 or YGL039W. KEGG R02260; MetaNetX MNXR101010.
- ATP + 1-phosphatidyl-1D-myo-inositol (1-16:0, 2-16:1) → H+ + ADP + 1-phosphatidyl-1D-myo-inositol 4-phosphate (1-16:0, 2-16:1) in the cell envelope. phosphatidylinositol 4-kinase (1-16:0, 2-16:1), cell envelope (EC 2.7.1.67), encoded by LSB6 or STT4.
- ATP + 1-phosphatidyl-1D-myo-inositol 4-phosphate (1-16:0, 2-16:1) → H+ + ADP + 1-phosphatidyl-1D-myo-inositol 4,5-bisphosphate (1-16:0, 2-16:1) in the cell envelope. PI 4-P 5-kinase (1-16:0, 2-16:1), cell envelope (EC 2.7.1.68), encoded by MSS4.
- ATP + 1-phosphatidyl-1D-myo-inositol (1-16:1, 2-16:1) → H+ + ADP + 1-phosphatidyl-1D-myo-inositol 4-phosphate (1-16:1, 2-16:1) in the cell envelope. phosphatidylinositol 4-kinase (1-16:1, 2-16:1), cell envelope (EC 2.7.1.67), encoded by LSB6 or STT4.
- ATP + 1-phosphatidyl-1D-myo-inositol 4-phosphate (1-16:1, 2-16:1) → H+ + ADP + 1-phosphatidyl-1D-myo-inositol 4,5-bisphosphate (1-16:1, 2-16:1) in the cell envelope. PI 4-P 5-kinase (1-16:1, 2-16:1), cell envelope (EC 2.7.1.68), encoded by MSS4.
- ATP + 1-phosphatidyl-1D-myo-inositol (1-18:0, 2-16:1) → H+ + ADP + 1-phosphatidyl-1D-myo-inositol 4-phosphate (1-18:0, 2-16:1) in the cell envelope. phosphatidylinositol 4-kinase (1-18:0, 2-16:1), cell envelope (EC 2.7.1.67), encoded by LSB6 or STT4.
- ATP + 1-phosphatidyl-1D-myo-inositol 4-phosphate (1-18:0, 2-16:1) → H+ + ADP + 1-phosphatidyl-1D-myo-inositol 4,5-bisphosphate (1-18:0, 2-16:1) in the cell envelope. PI 4-P 5-kinase (1-18:0, 2-16:1), cell envelope (EC 2.7.1.68), encoded by MSS4.
- ATP + 1-phosphatidyl-1D-myo-inositol (1-18:1, 2-16:1) → H+ + ADP + 1-phosphatidyl-1D-myo-inositol 4-phosphate (1-18:1, 2-16:1) in the cell envelope. phosphatidylinositol 4-kinase (1-18:1, 2-16:1), cell envelope (EC 2.7.1.67), encoded by LSB6 or STT4.
- ATP + 1-phosphatidyl-1D-myo-inositol 4-phosphate (1-18:1, 2-16:1) → H+ + ADP + 1-phosphatidyl-1D-myo-inositol 4,5-bisphosphate (1-18:1, 2-16:1) in the cell envelope. PI 4-P 5-kinase (1-18:1, 2-16:1), cell envelope (EC 2.7.1.68), encoded by MSS4.
- ATP + 1-phosphatidyl-1D-myo-inositol (1-16:0, 2-18:1) → H+ + ADP + 1-phosphatidyl-1D-myo-inositol 4-phosphate (1-16:0, 2-18:1) in the cell envelope. phosphatidylinositol 4-kinase (1-16:0, 2-18:1), cell envelope (EC 2.7.1.67), encoded by LSB6 or STT4.
- ATP + 1-phosphatidyl-1D-myo-inositol 4-phosphate (1-16:0, 2-18:1) → H+ + ADP + 1-phosphatidyl-1D-myo-inositol 4,5-bisphosphate (1-16:0, 2-18:1) in the cell envelope. PI 4-P 5-kinase (1-16:0, 2-18:1), cell envelope (EC 2.7.1.68), encoded by MSS4.
- ATP + 1-phosphatidyl-1D-myo-inositol (1-16:1, 2-18:1) → H+ + ADP + 1-phosphatidyl-1D-myo-inositol 4-phosphate (1-16:1, 2-18:1) in the cell envelope. phosphatidylinositol 4-kinase (1-16:1, 2-18:1), cell envelope (EC 2.7.1.67), encoded by LSB6 or STT4.
- ATP + 1-phosphatidyl-1D-myo-inositol 4-phosphate (1-16:1, 2-18:1) → H+ + ADP + 1-phosphatidyl-1D-myo-inositol 4,5-bisphosphate (1-16:1, 2-18:1) in the cell envelope. PI 4-P 5-kinase (1-16:1, 2-18:1), cell envelope (EC 2.7.1.68), encoded by MSS4.
- ATP + 1-phosphatidyl-1D-myo-inositol (1-18:0, 2-18:1) → H+ + ADP + 1-phosphatidyl-1D-myo-inositol 4-phosphate (1-18:0, 2-18:1) in the cell envelope. phosphatidylinositol 4-kinase (1-18:0, 2-18:1), cell envelope (EC 2.7.1.67), encoded by LSB6 or STT4.
- ATP + 1-phosphatidyl-1D-myo-inositol 4-phosphate (1-18:0, 2-18:1) → H+ + ADP + 1-phosphatidyl-1D-myo-inositol 4,5-bisphosphate (1-18:0, 2-18:1) in the cell envelope. PI 4-P 5-kinase (1-18:0, 2-18:1), cell envelope (EC 2.7.1.68), encoded by MSS4.
- ATP + 1-phosphatidyl-1D-myo-inositol (1-18:1, 2-18:1) → H+ + ADP + 1-phosphatidyl-1D-myo-inositol 4-phosphate (1-18:1, 2-18:1) in the cell envelope. phosphatidylinositol 4-kinase (1-18:1, 2-18:1), cell envelope (EC 2.7.1.67), encoded by LSB6 or STT4.
- ATP + 1-phosphatidyl-1D-myo-inositol 4-phosphate (1-18:1, 2-18:1) → H+ + ADP + 1-phosphatidyl-1D-myo-inositol 4,5-bisphosphate (1-18:1, 2-18:1) in the cell envelope. PI 4-P 5-kinase (1-18:1, 2-18:1), cell envelope (EC 2.7.1.68), encoded by MSS4.
- ATP + 1-phosphatidyl-1D-myo-inositol 4-phosphate (1-16:0, 2-16:1) → ADP + H+ + 1-phosphatidyl-1D-myo-inositol 4,5-bisphosphate (1-16:0, 2-16:1) in the nucleus. PI 4-P 5-kinase (1-16:0, 2-16:1), nucleus (EC 2.7.1.68), encoded by MSS4.
- ATP + 1-phosphatidyl-1D-myo-inositol 4-phosphate (1-16:1, 2-16:1) → ADP + H+ + 1-phosphatidyl-1D-myo-inositol 4,5-bisphosphate (1-16:1, 2-16:1) in the nucleus. PI 4-P 5-kinase (1-16:1, 2-16:1), nucleus (EC 2.7.1.68), encoded by MSS4.
- ATP + 1-phosphatidyl-1D-myo-inositol 4-phosphate (1-18:0, 2-16:1) → ADP + H+ + 1-phosphatidyl-1D-myo-inositol 4,5-bisphosphate (1-18:0, 2-16:1) in the nucleus. PI 4-P 5-kinase (1-18:0, 2-16:1), nucleus (EC 2.7.1.68), encoded by MSS4.
- ATP + 1-phosphatidyl-1D-myo-inositol 4-phosphate (1-18:1, 2-16:1) → ADP + H+ + 1-phosphatidyl-1D-myo-inositol 4,5-bisphosphate (1-18:1, 2-16:1) in the nucleus. PI 4-P 5-kinase (1-18:1, 2-16:1), nucleus (EC 2.7.1.68), encoded by MSS4.
- ATP + 1-phosphatidyl-1D-myo-inositol 4-phosphate (1-16:0, 2-18:1) → ADP + H+ + 1-phosphatidyl-1D-myo-inositol 4,5-bisphosphate (1-16:0, 2-18:1) in the nucleus. PI 4-P 5-kinase (1-16:0, 2-18:1), nucleus (EC 2.7.1.68), encoded by MSS4.
- ATP + 1-phosphatidyl-1D-myo-inositol 4-phosphate (1-16:1, 2-18:1) → ADP + H+ + 1-phosphatidyl-1D-myo-inositol 4,5-bisphosphate (1-16:1, 2-18:1) in the nucleus. PI 4-P 5-kinase (1-16:1, 2-18:1), nucleus (EC 2.7.1.68), encoded by MSS4.
- ATP + 1-phosphatidyl-1D-myo-inositol 4-phosphate (1-18:0, 2-18:1) → ADP + H+ + 1-phosphatidyl-1D-myo-inositol 4,5-bisphosphate (1-18:0, 2-18:1) in the nucleus. PI 4-P 5-kinase (1-18:0, 2-18:1), nucleus (EC 2.7.1.68), encoded by MSS4.
- ATP + 1-phosphatidyl-1D-myo-inositol 4-phosphate (1-18:1, 2-18:1) → ADP + H+ + 1-phosphatidyl-1D-myo-inositol 4,5-bisphosphate (1-18:1, 2-18:1) in the nucleus. PI 4-P 5-kinase (1-18:1, 2-18:1), nucleus (EC 2.7.1.68), encoded by MSS4.

Genes: GSC2, ELO2, CTT1, CTA1, GPD2, GRE3, YGL039W, LSB6, STT4, MSS4